Inositol phosphate metabolism in Bacteroides ovatus
Subsystem of KBase model GCF_001314995.1, a genome-scale metabolic model of Bacteroides ovatus. It holds 3 reactions and 2 genes.
The model file names no subsystems; reactions are grouped by the subsystem or pathway that their identifiers have in BiGG, VMH, KEGG or MetaCyc, so a group may be only a fragment of its pathway.

1. 1D-myo-Inositol 1-phosphate phosphohydrolase (rxn00881_c0), EC 3.1.3.25
   H2O + Inositol 1-phosphate => Phosphate + L-Inositol  (cytosol)
   Genes: Bovatus_RS13950

2. myo-Inositol-1-phosphate synthase (rxn00609_c0)
   Inositol 1-phosphate <=> D-glucose-6-phosphate  (cytosol)
   Genes: Bovatus_RS07860

3. 1D-myo-Inositol 4-phosphate phosphohydrolase (rxn00882_c0), EC 3.1.3.25
   H2O + Inositol 4-phosphate => Phosphate + L-Inositol  (cytosol)
   Genes: Bovatus_RS13950